gapfilled_cpd00099_c0 (C-CoMP-STC/GEM-mit1002): Reactions with no subsystem (part 1 of 2)
Organism: an organism or community that the file does not name
315 reactions and 235 genes.

reaction | equation | compartment | EC | gene rule | PMID
rxn05250_c0: FACOAL160(ISO) | ATP + CoA + fa6 => PPi + AMP + fa6coa | cytosol | 6.2.1.3 | 2502 or 3251 or 2279 or 2454 or 744 or 2455 or 781 | -
rxn10210_c0: isohexadecanoyl-glycerol-3-phosphate O-acyltransferase | Glycerol-3-phosphate + fa6coa => CoA + 1-isohexadecanoyl-sn-glycerol 3-phosphate | cytosol | 2.3.1.15 | 3918 | -
rxn05457_c0: [Acyl-carrier-protein] acetyltransferase | CoA + Myristoyl-ACP <=> Myristoyl-CoA + ACP | cytosol | - | 1663 | -
rxn08441_c0: myristoyl-CoA hydrolase | H2O + Myristoyl-CoA => CoA + H+ + Myristic acid | cytosol | 3.1.2.2 | 1938 | -
rxn08839_c0: Lysophospholipase L2 (2-acylglycerophosphoethanolamine, n-C14:0) | H2O + 2-Acyl-sn-glycero-3-phosphoethanolamine tetradecanoyl <=> H+ + Glycerophosphoethanolamine + Myristic acid | cytosol | 3.1.1.5 | 465 or 1262 or 2939 | -
rxn08807_c0: Lysophospholipase L1 (2-acylglycerophosphoethanolamine, n-C16:1) (periplasm) | H2O + 1-Acyl-sn-glycero-3-phosphoethanolamine hexadec-9-enoyl <=> H+ + Glycerophosphoethanolamine + hexadecenoate | cytosol | 3.1.1.5 | 465 or 1262 or 2939 | -
rxn08838_c0: Lysophospholipase L2 (2-acylglycerophosphoethanolamine, n-C12:0) | H2O + 2-Acyl-sn-glycero-3-phosphoethanolamine dodecanoyl <=> H+ + Glycerophosphoethanolamine + ddca | cytosol | 3.1.1.5 | 465 or 1262 or 2939 | -
rxn08809_c0: Lysophospholipase L1 (2-acylglycerophosphoethanolamine, n-C18:1) (periplasm) | H2O + L-2-Lysophosphatidylethanolamine <=> H+ + Glycerophosphoethanolamine + octadecenoate | cytosol | 3.1.1.5 | 465 or 1262 or 2939 | -
rxn08841_c0: Lysophospholipase L2 (2-acylglycerophosphoethanolamine, n-C16:0) | H2O + 2-Acyl-sn-glycero-3-phosphoethanolamine (n-C16:0) <=> H+ + Palmitate + Glycerophosphoethanolamine | cytosol | 3.1.1.5 | 465 or 1262 or 2939 | -
rxn08799_c0: Lysophospholipase L1 (2-acylglycerophosphotidate, n-C16:0) (periplasm) | H2O + 1-hexadecanoyl-sn-glycerol 3-phosphate <=> 2 H+ + Glycerol-3-phosphate + Palmitate | cytosol | 3.1.1.5 | 465 or 1262 or 2939 | -
rxn10262_c0: isopentadecanoyl-CDPdiacylglycerol:sn-glycerol-3-phosphate 3-phosphatidyltransferase | Glycerol-3-phosphate + CDP-1,2-diisopentadecanoylglycerol <=> CMP + Diisopentadecanoylphosphatidylglycerophosphate | cytosol | 2.7.8.5 | 2069 | -
rxn10268_c0: isopentadecanoyl-Phosphatidylglycerophosphate phosphohydrolase | H2O + Diisopentadecanoylphosphatidylglycerophosphate => Phosphate + H+ + Diisopentadecanoylphosphatidylglycerol | cytosol | 3.1.3.27 | 2604 | -
rxn10209_c0: anteisopentadecanoyl-glycerol-3-phosphate O-acyltransferase | Glycerol-3-phosphate + fa4coa => CoA + 1-anteisopentadecanoyl-sn-glycerol 3-phosphate | cytosol | 2.3.1.15 | 3918 | -
rxn10205_c0: isoheptadecanoyl-glycerol-3-phosphate O-acyltransferase | Glycerol-3-phosphate + fa11coa => CoA + 1-isoheptadecanoyl-sn-glycerol 3-phosphate | cytosol | 2.3.1.15 | 3918 | -
rxn08817_c0: Lysophospholipase L2 (2-acylglycerophosphotidate, n-C12:0) | H2O + 2-dodecanoyl-sn-glycerol 3-phosphate <=> 2 H+ + Glycerol-3-phosphate + ddca | cytosol | 3.1.1.5 | 465 or 1262 or 2939 | -
rxn08796_c0: Lysophospholipase L1 (2-acylglycerophosphotidate, n-C12:0) (periplasm) | H2O + 1-dodecanoyl-sn-glycerol 3-phosphate <=> H+ + Glycerol-3-phosphate + ddca | cytosol | 3.1.1.5 | 465 or 1262 or 2939 | -
rxn08823_c0: Lysophospholipase L2 (2-acylglycerophosphotidate, n-C18:1) | H2O + 2-octadec-11-enoyl-sn-glycerol 3-phosphate <=> 2 H+ + Glycerol-3-phosphate + octadecenoate | cytosol | 3.1.1.5 | 465 or 1262 or 2939 | -
rxn08802_c0: Lysophospholipase L1 (2-acylglycerophosphotidate, n-C18:1) (periplasm) | H2O + 1-octadec-11-enoyl-sn-glycerol 3-phosphate <=> 2 H+ + Glycerol-3-phosphate + octadecenoate | cytosol | 3.1.1.5 | 465 or 1262 or 2939 | -
rxn10263_c0: anteisopentadecanoyl-CDPdiacylglycerol:sn-glycerol-3-phosphate 3-phosphatidyltransferase | Glycerol-3-phosphate + CDP-1,2-dianteisopentadecanoylglycerol <=> CMP + Dianteisopentadecanoylphosphatidylglycerophosphate | cytosol | 2.7.8.5 | 2069 | -
rxn10269_c0: anteisopentadecanoyl-Phosphatidylglycerophosphate phosphohydrolase | H2O + Dianteisopentadecanoylphosphatidylglycerophosphate => Phosphate + H+ + Dianteisopentadecanoylphosphatidylglycerol | cytosol | 3.1.3.27 | 2604 | -
rxn08551_c0: glycerol-3-phosphate acyltransferase (C18:0) | H+ + Glycerol-3-phosphate + Octadecanoyl-ACP => ACP + 1-octadecanoyl-sn-glycerol 3-phosphate | cytosol | 2.3.1.15 | 3918 | -
rxn05459_c0: stearyl-ACP:[acyl-carrier-protein] transferase | CoA + H+ + Octodecanoyl-ACP <=> strcoa + ACP | cytosol | 2.3.1.3 | 1663 | -
rxn08017_c0: acyl-[acyl-carrier-protein] synthetase  (n-C16:1) | ATP + ACP + hexadecenoate => PPi + AMP + 2 H+ + Hexadecenoyl-ACP | cytosol | 6.2.1.20 | 1665 | -
rxn08550_c0: glycerol-3-phosphate acyltransferase (C16:1) | 2 H+ + Glycerol-3-phosphate + Hexadecenoyl-ACP => ACP + 1-hexadec-9-enoyl-sn-glycerol 3-phosphate | cytosol | 2.3.1.15 | 3918 | -
rxn08020_c0: laurate-[acyl-carrier-protein] ligase | ATP + ddca + ACP => PPi + AMP + H+ + Dodecanoyl-ACP | cytosol | 6.2.1.20 | 1665 | -
rxn08546_c0: glycerol-3-phosphate acyltransferase (C12:0) | Glycerol-3-phosphate + Dodecanoyl-ACP => ACP + 1-dodecanoyl-sn-glycerol 3-phosphate | cytosol | 2.3.1.15 | 3918 or 1665 | -
rxn08015_c0: acyl-[acyl-carrier-protein] synthetase  (n-C14:1) | ATP + ACP + tetradecenoate => PPi + AMP + 2 H+ + Tetradecenoyl-ACP | cytosol | 6.2.1.20 | 1665 | -
rxn08548_c0: glycerol-3-phosphate acyltransferase (C14:1) | 2 H+ + Glycerol-3-phosphate + Tetradecenoyl-ACP => ACP + 1-tetradec-7-enoyl-sn-glycerol 3-phosphate | cytosol | 2.3.1.15 | 1665 or 3918 | -
bio1: GramNegativeBiomass | 0.031 DNA + 0.563 Protein + 0.21 mRNA + 0.00280458 CoA + 0.00280458 ACP + 0.00280458 NAD + 0.00280458 NADP + 0.00280458 K+ + 0.00280458 Mg + 0.00280458 fe3 + 0.00280458 Ca2+ + 0.00280458 Cl- + 0.00280458 Co2+ + 0.00280458 Cu2+ + 0.00280458 FAD + 0.00280458 Fe2+ + 0.00280458 Mn2+ + 0.00280458 Sulfate + 0.00280458 Zn2+ + 0.00280458 Pyridoxal phosphate + 0.00280458 Riboflavin + 0.00280458 S-Adenosyl-L-methionine + 0.00280458 10-Formyltetrahydrofolate + 0.00280458 Tetrahydrofolate + 0.00280458 5-Methyltetrahydrofolate + 0.00280458 GSH + 0.00280458 Heme + 0.00280458 Siroheme + 0.00280458 Spermidine + 0.00280458 Putrescine + 0.00280458 TPP + 0.00280458 Ubiquinone-8 + 0.00280458 2-Demethylmenaquinone 8 + 0.00280458 Menaquinone 8 + 0.00280458 Calomide + 0.00280458 BIOT + 0.00280458 UDP-N-acetylglucosamine + 0.00280458 FMN + 0.0311018 Stearoylcardiolipin (B. subtilis) + 0.0311018 Phosphatidylglycerol dioctadecanoyl + 0.0311018 phosphatidylethanolamine dioctadecanoyl + 0.0250024 core oligosaccharide lipid A + 0.0250024 Bactoprenyl diphosphate + 0.0250024 Peptidoglycan polymer (n subunits) + 40 ATP + 40 H2O => 0.00280458 apo-ACP + 39.9972 Phosphate + 0.00280458 Dimethylbenzimidazole + 0.00280458 Cobinamide + 0.0250024 Peptidoglycan polymer (n-1 subunits) + 40 ADP + 40 H+ + Biomass | cytosol | - | - | -
rxn10199_c0: Peptidoglycan subunit synthesis | Undecaprenyl-diphospho-N-acetylmuramoyl--N-acetylglucosamine-L-ala-D-glu-meso-2-6-diaminopimeloyl-D-ala-D-ala + Peptidoglycan polymer (n-1 subunits) <=> Bactoprenyl diphosphate + Peptidoglycan polymer (n subunits) | cytosol | - | 392 or 438 | -
rxn08798_c0: Lysophospholipase L1 (2-acylglycerophosphotidate, n-C14:1) (periplasm) | H2O + 1-tetradec-7-enoyl-sn-glycerol 3-phosphate => 2 H+ + Glycerol-3-phosphate + tetradecenoate | cytosol | 3.1.1.5 | 465 or 1262 or 2939 | -
rxn09111_c0: Phosphatidylglycerol synthase (n-C16:0) | Glycerol-3-phosphate + CDP-1,2-dihexadecanoylglycerol <=> CMP + Phosphatidylglycerophosphate dihexadecanoyl | cytosol | 2.7.8.5 | 2069 | -
rxn09104_c0: phosphatidylglycerol phosphate phosphatase (n-C16:0) | H2O + Phosphatidylglycerophosphate dihexadecanoyl => Phosphate + H+ + Phosphatidylglycerol dihexadecanoyl | cytosol | 3.1.3.27 | 2604 | -
rxn08120_c0: apolipoprotein N-acyltransferase (phosphatidylglycerol, periplasm) | applipoprotein + Phosphatidylglycerol dihexadecanoyl <=> H+ + Lipoprotein + 2-Acyl-sn-glycero-3-phosphoglycerol hexadecanoyl | cytosol | - | 1423 | -
rxn08119_c0: apolipoprotein N-acyltransferase (phosphatidylethanolamine, periplasm) | applipoprotein + phosphatidylethanolamine dihexadecanoyl <=> H+ + Lipoprotein + 2-Acyl-sn-glycero-3-phosphoethanolamine (n-C16:0) | cytosol | - | 1423 | -
rxn08848_c0: Lysophospholipase L2 (2-acylglycerophosphoglycerol, n-C16:0) | H2O + 2-Acyl-sn-glycero-3-phosphoglycerol hexadecanoyl <=> H+ + Palmitate + Glycerophosphoglycerol | cytosol | 3.1.1.5 | 465 or 1262 or 2939 | -
rxn08820_c0: Lysophospholipase L2 (2-acylglycerophosphotidate, n-C16:0) | H2O + 2-hexadecanoyl-sn-glycerol 3-phosphate <=> 2 H+ + Glycerol-3-phosphate + Palmitate | cytosol | 3.1.1.5 | 465 or 1262 or 2939 | -
rxn09114_c0: Phosphatidylglycerol synthase (n-C18:1) | Glycerol-3-phosphate + CDP-1,2-dioctadec-11-enoylglycerol <=> CMP + Phosphatidylglycerophosphate dioctadec-11-enoyl | cytosol | 2.7.8.5 | 2069 | -
rxn09107_c0: phosphatidylglycerol phosphate phosphatase (n-C18:1) | H2O + Phosphatidylglycerophosphate dioctadec-11-enoyl => Phosphate + H+ + Phosphatidylglycerol dioctadec-11-enoyl | cytosol | 3.1.3.27 | 2604 | -
rxn08822_c0: Lysophospholipase L2 (2-acylglycerophosphotidate, n-C18:0) | H2O + 2-octadecanoyl-sn-glycerol 3-phosphate <=> 2 H+ + Glycerol-3-phosphate + ocdca | cytosol | 3.1.1.5 | 465 or 1262 or 2939 | -
rxn10208_c0: isopentadecanoyl-glycerol-3-phosphate O-acyltransferase | Glycerol-3-phosphate + fa3coa => CoA + 1-isopentadecanoyl-sn-glycerol 3-phosphate | cytosol | 2.3.1.15 | 3918 | -
rxn08801_c0: Lysophospholipase L1 (2-acylglycerophosphotidate, n-C18:0) (periplasm) | H2O + 1-octadecanoyl-sn-glycerol 3-phosphate <=> H+ + Glycerol-3-phosphate + ocdca | cytosol | 3.1.1.5 | 465 or 1262 or 2939 | -
rxn10264_c0: isohexadecanoyl-CDPdiacylglycerol:sn-glycerol-3-phosphate 3-phosphatidyltransferase | Glycerol-3-phosphate + CDP-1,2-diisohexadecanoylglycerol <=> CMP + Diisohexadecanoylphosphatidylglycerophosphate | cytosol | 2.7.8.5 | 2069 | -
rxn10270_c0: isohexadecanoyl-Phosphatidylglycerophosphate phosphohydrolase | H2O + Diisohexadecanoylphosphatidylglycerophosphate => Phosphate + H+ + Diisohexadecanoylphosphatidylglycerol | cytosol | 3.1.3.27 | 2604 | -
rxn08821_c0: Lysophospholipase L2 (2-acylglycerophosphotidate, n-C16:1) | H2O + 2-hexadec-9-enoyl-sn-glycerol 3-phosphate <=> 2 H+ + Glycerol-3-phosphate + hexadecenoate | cytosol | 3.1.1.5 | 465 or 1262 or 2939 | -
rxn08557_c0: glycerol-3-phosphate dehydrogenase (menaquinone-8) | Glycerol-3-phosphate + Menaquinone 8 => Glycerone-phosphate + Menaquinol 8 | cytosol | 1.1.99.5 | 193 | -
rxn00743_c0: Glycerone phosphate phosphohydrolase (alkaline optimum) | H2O + Glycerone-phosphate => Phosphate + Glycerone | cytosol | 3.1.3.1, 3.1.3.2 | 2338 or 2948 or 2731 | -
rxn08527_c0: fumarate reductase | Fumarate + Menaquinol 8 <=> Succinate + Menaquinone 8 | cytosol | 1.3.99.1 | 1866 and 1865 | -
rxn08528_c0: fumarate reductase | Fumarate + 2-Demethylmenaquinol 8 <=> Succinate + 2-Demethylmenaquinone 8 | cytosol | 1.3.99.1 | 1866 and 1865 | -
rxn08976_c0: quinone reductase | NADH + H+ + 2-Demethylmenaquinone 8 => NAD + 2-Demethylmenaquinol 8 | cytosol | 1.6.5.2, 1.6.5.3 | 3764 | -
rxn08971_c0: NADH dehydrogenase (menaquinone-8 & 0 protons) | NADH + H+ + Menaquinone 8 => NAD + Menaquinol 8 | cytosol | 1.6.5.3 | 3764 | -
rxn08336_c0: dihydroorotic acid (menaquinone-8) | S-Dihydroorotate + Menaquinone 8 => Orotate + Menaquinol 8 | cytosol | 1.3.3.1 | 1954 | -
rxn08793_c0: L-Lactate dehydrogenase (menaquinone) | L-Lactate + Menaquinone 8 => Pyruvate + Menaquinol 8 | cytosol | 1.1.2.3 | 3189 or 3602 or 3221 | -
rxn00460_c0: UTP:pyruvate 2-O-phosphotransferase | Pyruvate + UTP => UDP + Phosphoenolpyruvate + H+ | cytosol | 2.7.1.40 | 2326 | -
rxn00411_c0: CTP:pyruvate 2-O-phosphotransferase | Pyruvate + CTP => Phosphoenolpyruvate + H+ + CDP | cytosol | 2.7.1.40 | 2326 | -
rxn09113_c0: Phosphatidylglycerol synthase (n-C18:0) | Glycerol-3-phosphate + CDP-1,2-dioctadecanoylglycerol <=> CMP + Phosphatidylglycerophosphate dioctadecanoyl | cytosol | 2.7.8.5 | 2069 | -
rxn09106_c0: phosphatidylglycerol phosphate phosphatase (n-C18:0) | H2O + Phosphatidylglycerophosphate dioctadecanoyl => Phosphate + H+ + Phosphatidylglycerol dioctadecanoyl | cytosol | 3.1.3.27 | 2604 | -
rxn08547_c0: glycerol-3-phosphate acyltransferase (C14:0) | Glycerol-3-phosphate + Myristoyl-ACP => ACP + 1-tetradecanoyl-sn-glycerol 3-phosphate | cytosol | 2.3.1.15 | 3918 | -
rxn08084_c0: 1-tetradecanoyl-sn-glycerol 3-phosphate O-acyltransferase (n-C14:0) | H+ + Myristoyl-ACP + 1-tetradecanoyl-sn-glycerol 3-phosphate => ACP + 1,2-ditetradecanoyl-sn-glycerol 3-phosphate | cytosol | 2.3.1.51 | 3084 | -
rxn08307_c0: CDP-diacylglycerol synthetase (n-C14:0) | CTP + 1,2-ditetradecanoyl-sn-glycerol 3-phosphate => PPi + H+ + CDP-1,2-ditetradecanoylglycerol | cytosol | 2.7.7.41 | 983 | -
rxn09206_c0: Phosphatidylserine syntase (n-C14:0) | L-Serine + CDP-1,2-ditetradecanoylglycerol => CMP + 2 H+ + phosphatidylserine ditetradecanoyl | cytosol | 2.7.8.8 | 2578 | -
rxn09198_c0: Phosphatidylserine decarboxylase (n-C14:0) | 2 H+ + phosphatidylserine ditetradecanoyl => CO2 + phosphatidylethanolamine ditetradecanoyl | cytosol | 4.1.1.65 | 480 | -
rxn09109_c0: Phosphatidylglycerol synthase (n-C14:0) | Glycerol-3-phosphate + CDP-1,2-ditetradecanoylglycerol <=> CMP + Phosphatidylglycerophosphate ditetradecanoyl | cytosol | 2.7.8.5 | 2069 | -
rxn09102_c0: phosphatidylglycerol phosphate phosphatase (n-C14:0) | H2O + Phosphatidylglycerophosphate ditetradecanoyl => Phosphate + H+ + Phosphatidylglycerol ditetradecanoyl | cytosol | 3.1.3.27 | 2604 | -
rxn08797_c0: Lysophospholipase L1 (2-acylglycerophosphotidate, n-C14:0) (periplasm) | H2O + 1-tetradecanoyl-sn-glycerol 3-phosphate <=> H+ + Glycerol-3-phosphate + Myristic acid | cytosol | 3.1.1.5 | 465 or 1262 or 2939 | -
rxn10207_c0: isotetradecanoyl-glycerol-3-phosphate O-acyltransferase | Glycerol-3-phosphate + fa1coa => CoA + 1-isotetradecanoyl-sn-glycerol 3-phosphate | cytosol | 2.3.1.15 | 3918 | -
rxn10203_c0: myristoyl-glycerol-3-phosphate O-acyltransferase | Glycerol-3-phosphate + Myristoyl-CoA => CoA + 1-tetradecanoyl-sn-glycerol 3-phosphate | cytosol | 2.3.1.15 | 3918 | -
rxn08552_c0: glycerol-3-phosphate acyltransferase (C18:1) | 2 H+ + Glycerol-3-phosphate + Octadecenoyl-ACP => ACP + 1-octadec-11-enoyl-sn-glycerol 3-phosphate | cytosol | 2.3.1.15 | 3918 | -
rxn08089_c0: 1-octadec-7-enoyl-sn-glycerol 3-phosphate O-acyltransferase (n-C18:1) | H+ + Octadecenoyl-ACP + 1-octadec-11-enoyl-sn-glycerol 3-phosphate => ACP + 1,2-dioctadec-11-enoyl-sn-glycerol 3-phosphate | cytosol | 2.3.1.51 | 3084 | -
rxn08300_c0: diacylglycerol kinase (n-C18:1) | ATP + 1,2-Diacyl-sn-glycerol dioctadec-11-enoyl <=> ADP + 1,2-dioctadec-11-enoyl-sn-glycerol 3-phosphate | cytosol | 2.7.1.107 | 2042 or 292 | -
rxn08312_c0: CDP-diacylglycerol synthetase (n-C18:1) | CTP + 1,2-dioctadec-11-enoyl-sn-glycerol 3-phosphate => PPi + H+ + CDP-1,2-dioctadec-11-enoylglycerol | cytosol | 2.7.7.41 | 983 | -
rxn09211_c0: Phosphatidylserine syntase (n-C18:1) | L-Serine + CDP-1,2-dioctadec-11-enoylglycerol => CMP + 2 H+ + phosphatidylserine dioctadec-11-enoyl | cytosol | 2.7.8.8 | 2578 | -
rxn09203_c0: Phosphatidylserine decarboxylase (n-C18:1) | 2 H+ + phosphatidylserine dioctadec-11-enoyl => CO2 + phosphatidylethanolamine dioctadec-11-enoyl | cytosol | 4.1.1.65 | 480 | -
rxn09110_c0: Phosphatidylglycerol synthase (n-C14:1) | Glycerol-3-phosphate + CDP-1,2-ditetradec-7-enoylglycerol <=> CMP + Phosphatidylglycerophosphate ditetradec-7-enoyl | cytosol | 2.7.8.5 | 2069 | -
rxn09103_c0: phosphatidylglycerol phosphate phosphatase (n-C14:1) | H2O + Phosphatidylglycerophosphate ditetradec-7-enoyl => Phosphate + H+ + Phosphatidylglycerol ditetradec-7-enoyl | cytosol | 3.1.3.27 | 2604 | -
rxn08818_c0: Lysophospholipase L2 (2-acylglycerophosphotidate, n-C14:0) | H2O + 2-tetradecanoyl-sn-glycerol 3-phosphate <=> 2 H+ + Glycerol-3-phosphate + Myristic acid | cytosol | 3.1.1.5 | 465 or 1262 or 2939 | -
rxn08668_c0: Glycerophosphodiester phosphodiesterase (Glycerophosphoserine) | H2O + Glycerophosphoserine <=> L-Serine + H+ + Glycerol-3-phosphate | cytosol | 3.1.4.46 | 478 | -
rxn10231_c0: isohexadecanoyl-CDPdiacylglycerol-serine O-phosphatidyltransferase | L-Serine + CDP-1,2-diisohexadecanoylglycerol => CMP + 2 H+ + Diisohexadecanoylphosphatidylserine | cytosol | 2.7.8.8 | 2578 | -
rxn10237_c0: isohexadecanoyl-phosphatidylserine decarboxylase | 2 H+ + Diisohexadecanoylphosphatidylserine => CO2 + Diisohexadecanoylphosphatidylethanolamine | cytosol | 4.1.1.65 | 480 | -
rxn10228_c0: isotetradecanoyl-CDPdiacylglycerol-serine O-phosphatidyltransferase | L-Serine + CDP-1,2-diisotetradecanoylglycerol => CMP + 2 H+ + Diisotetradecanoylphosphatidylserine | cytosol | 2.7.8.8 | 2578 | -
rxn10234_c0: isotetradecanoyl-phosphatidylserine decarboxylase | 2 H+ + Diisotetradecanoylphosphatidylserine => CO2 + Diisotetradecanoylphosphatidylethanolamine | cytosol | 4.1.1.65 | 480 | -
rxn09209_c0: Phosphatidylserine syntase (n-C16:1) | L-Serine + CDP-1,2-dihexadec-9-enoylglycerol => CMP + 2 H+ + phosphatidylserine dihexadec-9-enoyl | cytosol | 2.7.8.8 | 2578 | -
rxn09201_c0: Phosphatidylserine decarboxylase (n-C16:1) | 2 H+ + phosphatidylserine dihexadec-9-enoyl => CO2 + phosphatidylethanolamine dihexadec-9enoyl | cytosol | 4.1.1.65 | 480 | -
rxn10230_c0: anteisopentadecanoyl-CDPdiacylglycerol-serine O-phosphatidyltransferase | L-Serine + CDP-1,2-dianteisopentadecanoylglycerol => CMP + 2 H+ + Dianteisopentadecanoylphosphatidylserine | cytosol | 2.7.8.8 | 2578 | -
rxn10236_c0: anteisopentadecanoyl-phosphatidylserine decarboxylase | 2 H+ + Dianteisopentadecanoylphosphatidylserine => CO2 + Dianteisopentadecanoylphosphatidylethanolamine | cytosol | 4.1.1.65 | 480 | -
rxn10227_c0: anteisoheptadecanoyl-CDPdiacylglycerol-serine O-phosphatidyltransferase | L-Serine + CDP-1,2-dianteisoheptadecanoylglycerol => CMP + 2 H+ + Dianteisoheptadecanoylphosphatidylserine | cytosol | 2.7.8.8 | 2578 | -
rxn10233_c0: anteisoheptadecanoyl-phosphatidylserine decarboxylase | 2 H+ + Dianteisoheptadecanoylphosphatidylserine => CO2 + Dianteisoheptadecanoylphosphatidylethanolamine | cytosol | 4.1.1.65 | 480 | -
rxn09210_c0: Phosphatidylserine syntase (n-C18:0) | L-Serine + CDP-1,2-dioctadecanoylglycerol => CMP + 2 H+ + phosphatidylserine dioctadecanoyl | cytosol | 2.7.8.8 | 2578 | -
rxn09202_c0: Phosphatidylserine decarboxylase (n-C18:0) | 2 H+ + phosphatidylserine dioctadecanoyl => CO2 + phosphatidylethanolamine dioctadecanoyl | cytosol | 4.1.1.65 | 480 | -
rxn09205_c0: Phosphatidylserine syntase (n-C12:0) | L-Serine + CDP-1,2-didodecanoylglycerol => CMP + 2 H+ + phosphatidylserine didodecanoyl | cytosol | 2.7.8.8 | 2578 | -
rxn09197_c0: Phosphatidylserine decarboxylase (n-C12:0) | 2 H+ + phosphatidylserine didodecanoyl => CO2 + phosphatidylethanolamine didodecanoyl | cytosol | 4.1.1.65 | 480 | -
rxn10229_c0: isopentadecanoyl-CDPdiacylglycerol-serine O-phosphatidyltransferase | L-Serine + CDP-1,2-diisopentadecanoylglycerol => CMP + 2 H+ + Diisopentadecanoylphosphatidylserine | cytosol | 2.7.8.8 | 2578 | -
rxn10235_c0: isopentadecanoyl-phosphatidylserine decarboxylase | 2 H+ + Diisopentadecanoylphosphatidylserine => CO2 + Diisopentadecanoylphosphatidylethanolamine | cytosol | 4.1.1.65 | 480 | -
rxn10226_c0: isoheptadecanoyl-CDPdiacylglycerol-serine O-phosphatidyltransferase | L-Serine + CDP-1,2-diisoheptadecanoylglycerol => CMP + 2 H+ + Diisoheptadecanoylphosphatidylserine | cytosol | 2.7.8.8 | 2578 | -
rxn10232_c0: isoheptadecanoyl-phosphatidylserine decarboxylase | 2 H+ + Diisoheptadecanoylphosphatidylserine => CO2 + Diisoheptadecanoylphosphatidylethanolamine | cytosol | 4.1.1.65 | 480 | -
rxn09207_c0: Phosphatidylserine syntase (n-C14:1) | L-Serine + CDP-1,2-ditetradec-7-enoylglycerol => CMP + 2 H+ + phosphatidylserine ditetradec-7-enoyl | cytosol | 2.7.8.8 | 2578 | -
rxn09199_c0: Phosphatidylserine decarboxylase (n-C14:1) | 2 H+ + phosphatidylserine ditetradec-7-enoyl => CO2 + phosphatidylethanolamine ditetradec-7-enoyl | cytosol | 4.1.1.65 | 480 | -
rxn09208_c0: Phosphatidylserine syntase (n-C16:0) | L-Serine + CDP-1,2-dihexadecanoylglycerol => CMP + 2 H+ + phosphatidylserine dihexadecanoyl | cytosol | 2.7.8.8 | 2578 | -
rxn09200_c0: Phosphatidylserine decarboxylase (n-C16:0) | 2 H+ + phosphatidylserine dihexadecanoyl => CO2 + phosphatidylethanolamine dihexadecanoyl | cytosol | 4.1.1.65 | 480 | -
rxn05296_c0: Protein synthesis (B. subtilis) | 0.388589 L-Glutamate + 0.904338 Glycine + 0.759012 L-Alanine + 0.506271 L-Lysine + 0.356206 L-Aspartate + 0.437557 L-Arginine + 0.388589 L-Glutamine + 0.318295 L-Serine + 0.226677 L-Methionine + 0.0837204 L-Tryptophan + 0.274066 L-Phenylalanine + 0.21404 L-Tyrosine + 0.135058 L-Cysteine + 0.665814 L-Leucine + 0.140587 L-Histidine + 0.326983 L-Proline + 0.356206 L-Asparagine + 0.624744 L-Valine + 0.374372 L-Threonine + 0.428869 L-Isoleucine <=> Protein + 7.91 H2O | cytosol | - | (2689 and 1182 and 2406 and 5 and 3696 and 2415 and 3614 and 369 and 561 and 3474 and 3476 and 978 and 716 and 3479 and 1541 and 1538 and 3471 and 793 and 1289 and 373 and 1660 and 1540 and 370 and 365 and 792 and 366 and 3090 and 3045 and 1159 and 3482 and 4011 and 3695 and 424 and 368 and 3480 and 2652 and 3473 and 1271 and 367 and 1780 and 51 and 1100 and 372 and 18 and 2655 and 375 and 1268 and 3615 and 3477 and 6 and 1327 and 3478 and 3697 and 3609 and 1572 and 1702 and 3475 and 3467 and 3469 and 1354 and 3546 and 50 and 3610 and 1571 and 3470 and 371 and 2091 and 374 and 560 and 3481) or 994 or 1445 or 3616 or 3613 | -
rxn10206_c0: anteisoheptadecanoyl-glycerol-3-phosphate O-acyltransferase | Glycerol-3-phosphate + fa12coa => CoA + 1-anteisoheptadecanoyl-sn-glycerol 3-phosphate | cytosol | 2.3.1.15 | 3918 | -
rxn10202_c0: glycerol-3-phosphate: acyl-coa acyltransferase (16:0) | H+ + Glycerol-3-phosphate + Palmitoyl-CoA => CoA + 1-hexadecanoyl-sn-glycerol 3-phosphate | cytosol | 2.3.1.15 | 3918 | -
rxn10260_c0: anteisoheptadecanoyl-CDPdiacylglycerol:sn-glycerol-3-phosphate 3-phosphatidyltransferase | Glycerol-3-phosphate + CDP-1,2-dianteisoheptadecanoylglycerol <=> CMP + Dianteisoheptadecanoylphosphatidylglycerophosphate | cytosol | 2.7.8.5 | 2069 | -
rxn10266_c0: anteisoheptadecanoyl-Phosphatidylglycerophosphate phosphohydrolase | H2O + Dianteisoheptadecanoylphosphatidylglycerophosphate => Phosphate + H+ + Dianteisoheptadecanoylphosphatidylglycerol | cytosol | 3.1.3.27 | 2604 | -
rxn10259_c0: isoheptadecanoyl-CDPdiacylglycerol:sn-glycerol-3-phosphate 3-phosphatidyltransferase | Glycerol-3-phosphate + CDP-1,2-diisoheptadecanoylglycerol <=> CMP + Diisoheptadecanoylphosphatidylglycerophosphate | cytosol | 2.7.8.5 | 2069 | -
rxn10265_c0: isoheptadecanoyl-Phosphatidylglycerophosphate phosphohydrolase | H2O + Diisoheptadecanoylphosphatidylglycerophosphate => Phosphate + H+ + Diisoheptadecanoylphosphatidylglycerol | cytosol | 3.1.3.27 | 2604 | -
rxn08549_c0: glycerol-3-phosphate acyltransferase (C16:0) | 2 H+ + Glycerol-3-phosphate + Palmitoyl-ACP => ACP + 1-hexadecanoyl-sn-glycerol 3-phosphate | cytosol | 2.3.1.15 | 3918 or 1665 | -
rxn08800_c0: Lysophospholipase L1 (2-acylglycerophosphotidate, n-C16:1) (periplasm) | H2O + 1-hexadec-9-enoyl-sn-glycerol 3-phosphate <=> 2 H+ + Glycerol-3-phosphate + hexadecenoate | cytosol | 3.1.1.5 | 465 or 1262 or 2939 | -
rxn10261_c0: isotetradecanoyl-CDPdiacylglycerol:sn-glycerol-3-phosphate 3-phosphatidyltransferase | Glycerol-3-phosphate + CDP-1,2-diisotetradecanoylglycerol <=> CMP + Diisotetradecanoylphosphatidylglycerophosphate | cytosol | 2.7.8.5 | 2069 | -
rxn10267_c0: isotetradecanoyl-Phosphatidylglycerophosphate phosphohydrolase | H2O + Diisotetradecanoylphosphatidylglycerophosphate => Phosphate + H+ + Diisotetradecanoylphosphatidylglycerol | cytosol | 3.1.3.27 | 2604 | -
rxn09108_c0: Phosphatidylglycerol synthase (n-C12:0) | Glycerol-3-phosphate + CDP-1,2-didodecanoylglycerol <=> CMP + Phosphatidylglycerophosphate didodecanoyl | cytosol | 2.7.8.5 | 2069 | -
rxn09101_c0: phosphatidylglycerol phosphate phosphatase (n-C14:0) | H2O + Phosphatidylglycerophosphate didodecanoyl => Phosphate + H+ + Phosphatidylglycerol didodecanoyl | cytosol | 3.1.3.27 | 2604 | -
rxn09112_c0: Phosphatidylglycerol synthase (n-C16:1) | Glycerol-3-phosphate + CDP-1,2-dihexadec-9-enoylglycerol <=> CMP + Phosphatidylglycerophosphate dihexadec-9-enoyl | cytosol | 2.7.8.5 | 2069 | -
rxn09105_c0: phosphatidylglycerol phosphate phosphatase (n-C16:1) | H2O + Phosphatidylglycerophosphate dihexadec-9-enoyl => Phosphate + H+ + Phosphatidylglycerol dihexadec-9-enoyl | cytosol | 3.1.3.27 | 2604 | -
rxn08814_c0: Lysophospholipase L1 (2-acylglycerophosphoglycerol, n-C16:1) (periplasm) | H2O + 1-Acyl-sn-glycero-3-phosphoglycerol hexadec-9-enoyl <=> H+ + Glycerophosphoglycerol + hexadecenoate | cytosol | 3.1.1.5 | 465 or 1262 or 2939 | -
rxn08669_c0: Glycerophosphodiester phosphodiesterase (Glycerophosphoglycerol) | H2O + Glycerophosphoglycerol => H+ + Glycerol-3-phosphate + Glycerol | cytosol | 3.1.4.46 | 478 | -
rxn08845_c0: Lysophospholipase L2 (2-acylglycerophosphoglycerol, n-C12:0) | H2O + 2-Acyl-sn-glycero-3-phosphoglycerol dodecanoyl <=> H+ + ddca + Glycerophosphoglycerol | cytosol | 3.1.1.5 | 465 or 1262 or 2939 | -
rxn08803_c0: Lysophospholipase L1 (2-acylglycerophosphoethanolamine, n-C12:0) (periplasm) | H2O + 1-Acyl-sn-glycero-3-phosphoethanolamine dodecanoyl <=> H+ + Glycerophosphoethanolamine + ddca | cytosol | 3.1.1.5 | 465 or 1262 or 2939 | -
rxn08844_c0: Lysophospholipase L2 (2-acylglycerophosphoethanolamine, n-C18:1) | H2O + 2-Acyl-sn-glycero-3-phosphoethanolamine octadec-11-enoyl <=> H+ + Glycerophosphoethanolamine + octadecenoate | cytosol | 3.1.1.5 | 465 or 1262 or 2939 | -
rxn08843_c0: Lysophospholipase L2 (2-acylglycerophosphoethanolamine, n-C18:0) | H2O + 2-Acyl-sn-glycero-3-phosphoethanolamine (n-C18:0) <=> H+ + Glycerophosphoethanolamine + ocdca | cytosol | 3.1.1.5 | 465 or 1262 or 2939 | -
rxn08804_c0: Lysophospholipase L1 (2-acylglycerophosphoethanolamine, n-C14:0) (periplasm) | H2O + 1-Acyl-sn-glycero-3-phosphoethanolamine tetradecanoyl <=> H+ + Glycerophosphoethanolamine + Myristic acid | cytosol | 3.1.1.5 | 465 or 1262 or 2939 | -
rxn08806_c0: Lysophospholipase L1 (2-acylglycerophosphoethanolamine, n-C16:0) (periplasm) | H2O + 1-Acyl-sn-glycero-3-phosphoethanolamine hexadecanoyl <=> H+ + Palmitate + Glycerophosphoethanolamine | cytosol | 3.1.1.5 | 465 or 1262 or 2939 | -
rxn08813_c0: Lysophospholipase L1 (2-acylglycerophosphoglycerol, n-C16:0) (periplasm) | H2O + 1-Acyl-sn-glycero-3-phosphoglycerol hexadecanoyl <=> H+ + Palmitate + Glycerophosphoglycerol | cytosol | 3.1.1.5 | 465 or 1262 or 2939 | -
rxn08815_c0: Lysophospholipase L1 (2-acylglycerophosphoglycerol, n-C18:0) (periplasm) | H2O + 1-Acyl-sn-glycero-3-phosphoglycerol octadecanoyl <=> H+ + ocdca + Glycerophosphoglycerol | cytosol | 3.1.1.5 | 465 or 1262 or 2939 | -
rxn09128_c0: Phospholipase A1 (phosphatidate, n-C18:0) (periplasm) | H2O + 1,2-dioctadecanoyl-sn-glycerol 3-phosphate <=> H+ + ocdca + 2-octadecanoyl-sn-glycerol 3-phosphate | cytosol | 3.1.1.32 | 2676 | -
rxn08850_c0: Lysophospholipase L2 (2-acylglycerophosphoglycerol, n-C18:0) | H2O + 2-Acyl-sn-glycero-3-phosphoglycerol octadecanoyl <=> H+ + ocdca + Glycerophosphoglycerol | cytosol | 3.1.1.5 | 465 or 1262 or 2939 | -
rxn08812_c0: Lysophospholipase L1 (2-acylglycerophosphoglycerol, n-C14:1) (periplasm) | H2O + 1-Acyl-sn-glycero-3-phosphoglycerol tetradec-7-enoyl <=> H+ + Glycerophosphoglycerol + tetradecenoate | cytosol | 3.1.1.5 | 465 or 1262 or 2939 | -
rxn08846_c0: Lysophospholipase L2 (2-acylglycerophosphoglycerol, n-C14:0) | H2O + 2-Acyl-sn-glycero-3-phosphoglycerol tetradecanoyl <=> H+ + Glycerophosphoglycerol + Myristic acid | cytosol | 3.1.1.5 | 465 or 1262 or 2939 | -
rxn08851_c0: Lysophospholipase L2 (2-acylglycerophosphoglycerol, n-C18:1) | H2O + 2-Acyl-sn-glycero-3-phosphoglycerol octadec-11-enoyl <=> H+ + Glycerophosphoglycerol + octadecenoate | cytosol | 3.1.1.5 | 465 or 1262 or 2939 | -
rxn08810_c0: Lysophospholipase L1 (2-acylglycerophosphoglycerol, n-C12:0) (periplasm) | H2O + 1-Acyl-sn-glycero-3-phosphoglycerol dodecanoyl <=> H+ + ddca + Glycerophosphoglycerol | cytosol | 3.1.1.5 | 465 or 1262 or 2939 | -
rxn08811_c0: Lysophospholipase L1 (2-acylglycerophosphoglycerol, n-C14:0) (periplasm) | H2O + 1-Acyl-sn-glycero-3-phosphoglycerol tetradecanoyl <=> H+ + Glycerophosphoglycerol + Myristic acid | cytosol | 3.1.1.5 | 465 or 1262 or 2939 | -
rxn08816_c0: Lysophospholipase L1 (2-acylglycerophosphoglycerol, n-C18:1) (periplasm) | H2O + 1-Acyl-sn-glycero-3-phosphoglycerol octadec-11-enoyl <=> H+ + Glycerophosphoglycerol + octadecenoate | cytosol | 3.1.1.5 | 465 or 1262 or 2939 | -
rxn08849_c0: Lysophospholipase L2 (2-acylglycerophosphoglycerol, n-C16:1) | H2O + 2-Acyl-sn-glycero-3-phosphoglycerol hexadec-9-enoyl <=> H+ + Glycerophosphoglycerol + hexadecenoate | cytosol | 3.1.1.5 | 465 or 1262 or 2939 | -
rxn09450_c0: fatty-acid--CoA ligase (hexadecenoate), peroxisomal | ATP + CoA + hexadecenoate => PPi + AMP + Hexadecenoyl-CoA | cytosol | - | 2502 or 3251 or 2279 or 2454 or 744 or 2455 or 781 | -
rxn08842_c0: Lysophospholipase L2 (2-acylglycerophosphoethanolamine, n-C16:1) | H2O + 2-Acyl-sn-glycero-3-phosphoethanolamine hexadec-9-enoyl <=> H+ + Glycerophosphoethanolamine + hexadecenoate | cytosol | 3.1.1.5 | 465 or 1262 or 2939 | -
rxn08805_c0: Lysophospholipase L1 (2-acylglycerophosphoethanolamine, n-C14:1) (periplasm) | H2O + 1-Acyl-sn-glycero-3-phosphoethanolamine tetradec-7-enoyl <=> H+ + Glycerophosphoethanolamine + tetradecenoate | cytosol | 3.1.1.5 | 465 or 1262 or 2939 | -
rxn09448_c0: fatty-acid--CoA ligase (octadecenoate) | ATP + CoA + octadecenoate => PPi + AMP + Octadecenoyl-CoA | cytosol | - | 2502 or 3251 or 2279 or 2454 or 744 or 2455 or 781 | -
rxn12637_c0: aminopeptidase | H2O + gly-asp-L <=> Glycine + L-Aspartate | cytosol | 3.4.13.18 | 1614 or 1614 or 3567 or 2371 or 1948 or 977 or 3092 or 3178 | -
rxn12846_c0: Gly-Phe aminopeptidase | H2O + Gly-Phe <=> Glycine + L-Phenylalanine | cytosol | 3.4.11.2 | 1614 or 1614 or 3567 or 2371 or 1948 or 977 or 3092 or 3178 | -
rxn12641_c0: aminopeptidase | H2O + L-alanylglycine <=> Glycine + L-Alanine | cytosol | 3.4.13.18 | 1614 or 1614 or 3567 or 2371 or 1948 or 977 or 3092 or 3178 | -
rxn12847_c0: Gly-Try aminopeptidase | H2O + Gly-Tyr <=> Glycine + L-Tyrosine | cytosol | 3.4.11.2 | 1614 or 1614 or 3567 or 2371 or 1948 or 977 or 3092 or 3178 | -
rxn12646_c0: aminopeptidase | H2O + Gly-Gln <=> Glycine + L-Glutamine | cytosol | 3.4.13.18 | 1614 or 1614 or 3567 or 2371 or 1948 or 977 or 3092 or 3178 | -
rxn12844_c0: Gly-Cys aminopeptidase | H2O + Gly-Cys <=> Glycine + L-Cysteine | cytosol | 3.4.11.2 | 1614 or 1614 or 3567 or 2371 or 1948 or 977 or 3092 or 3178 | -
rxn12634_c0: methionyl aminopeptidase | H2O + gly-glu-L <=> L-Glutamate + Glycine | cytosol | - | 1614 or 1614 or 3567 or 2371 or 1948 or 977 or 3092 or 3178 | -
rxn01210_c0: 10-Formyltetrahydrofolate:L-glutamate ligase (ADP-forming) | ATP + L-Glutamate + 10-Formyltetrahydrofolate => ADP + Phosphate + H+ + 10-Formyl-THF-L-glutamate | cytosol | 6.3.2.12, 6.3.2.17 | 2442 and 2442 | -